Phospholipid Biosynthesis in Plasmodium falciparum 3D7
Subsystem of pfal (Chenmengpin/computational-biology), a genome-scale metabolic model of Plasmodium falciparum 3D7. It holds 5 reactions and 3 genes.

1. phosphatidic acid phosphatase(C16:0,C20:4) (PPAP_16_0_20_4)
   phosphatidic acid(plasmodium,C16:0,C20:4) + H2O → diacylglycerol(plasmodium,C16:0,C20:4) + Phosphate  (cytosol)
   Genes: PF3D7_0303200 or PAP2

2. choline phospho transferase(C16:0,C20:4) (CEPTC_16_0_20_4)
   CDPcholine + diacylglycerol(plasmodium,C16:0,C20:4) → phosphatidyl choline(plasmodium,C16:0,C20:4) + CMP + H+  (cytosol)
   Genes: CEPT

3. phosphatidic acid phosphatase(C20:4,C20:4) (PPAP_20_4_20_4)
   phosphatidic acid(plasmodium,C20:4,C20:4) + H2O → diacylglycerol(plasmodium,C20:4,C20:4) + Phosphate  (cytosol)
   Genes: PF3D7_0303200 or PAP2

4. ethanolamine phospho transferase(C20:4,C20:4) (CEPTE_20_4_20_4)
   CDP ethanolamine + diacylglycerol(plasmodium,C20:4,C20:4) → phosphatidyl ethanolamine(plasmodium,C20:4,C20:4) + CMP + H+  (cytosol)
   Genes: CEPT

5. Phosphatidyl glycerol phosphate phosphatase (PGPP_pf)
   H2O + phosphatidyl glycerophsophate(plasmodium) → phosphatidyl glycerol(plasmodium) + Phosphate  (cytosol)

Genes: PF3D7_0303200, PAP2, CEPT